2702.173 (emmamglass/ProbioticsAndWomensHealth): Cysteine and methionine metabolism
Organism: Gardnerella vaginalis
20 reactions and 26 genes.
The model file names no subsystems; reactions are grouped by the subsystem or pathway that their identifiers have in BiGG, VMH, KEGG or MetaCyc, so a group may be only a fragment of its pathway.
Identifiers like gva:HMPREF0424_0141 are KEGG genes, often of other species, which seem to stand in for this genome's matching genes.

1. Homoserine O-Succinyltransferase (rxn33981_c), EC 2.3.1.46
   Succinyl-CoA + L-Homoserine => O-Succinyl-L-homoserine + CoA  (cytosol)
   Genes: gva:HMPREF0424_0141

2. Acetyl-CoA:L-homoserine O-acetyltransferase (rxn01303_c), EC 2.3.1.31
   Acetyl-CoA + L-Homoserine => O-Acetyl-L-homoserine + CoA  (cytosol)
   Genes: gva:HMPREF0424_0141

3. O-Acetyl-L-Homoserine:Hydrogen Sulfide S-(3-Amino-3-Carboxypropyl)Transferase (rxn35281_c), EC 2.5.1.49, 4.2.99.10
   H2S + O-Acetyl-L-homoserine => Acetate + Homocysteine  (cytosol)
   Genes: gva:HMPREF0424_0640

4. 5-Methyltetrahydropteroyltriglutamate---Homocysteine S-Methyltransferase (rxn35284_c), EC 2.1.1.14
   Homocysteine + 5-Methyltetrahydropteroyltri-L-glutamate => L-Methionine + Tetrahydropteroyltri-L-glutamate  (cytosol)
   Genes: gva:HMPREF0424_0934

5. 5-Methyltetrahydrofolate:L-homocysteine S-methyltransferase (rxn35345_c), EC 2.1.1.13
   5-Methyltetrahydrofolate + Homocysteine <=> L-Methionine + Tetrahydrofolate  (cytosol)
   Genes: daa:AKL17_2636

6. Methionine Adenosyltransferase (rxn28979_c), EC 2.5.1.6
   H2O + ATP + L-Methionine => Phosphate + PPi + S-Adenosyl-L-methionine + H+  (cytosol)
   Genes: geq:CG018_04705 or gva:HMPREF0424_0913

7. DNA (cytosine-5-)-methyltransferase (rxn35283_c), EC 2.1.1.37
   S-Adenosyl-L-methionine + DNA cytosine <=> S-Adenosyl-homocysteine + DNA 5-methylcytosine + H+  (cytosol)
   Genes: mani:DP067_03585 or esg:EsVE80_06960 or gva:HMPREF0424_0535 or ank:AnaeK_3948 or esg:EsVE80_06930 or scg:SCI_1243 or ere:EUBREC_0628 or rto:RTO_14860 or rch:RUM_11950

8. S-Adenosyl-L-homocysteine homocysteinylribohydrolase (rxn00143_c), EC 3.2.2.9
   H2O + S-Adenosyl-homocysteine <=> S-Ribosylhomocysteine + Adenine  (cytosol)
   Genes: gva:HMPREF0424_0220

9. 5'-methylthioadenosine nucleosidase (rxn30734_c), EC 3.2.2.16, 3.2.2.9
   H2O + 5-Methylthioadenosine <=> 5-Methylthio-D-ribose + Adenine  (cytosol)
   Genes: gva:HMPREF0424_0220

10. S-(5-deoxy-D-ribos-5-yl)-L-homocysteine homocysteine-lyase[(4S)-4,5-dihydroxypentan-2,3-dione-forming] (rxn14169_c), EC 4.4.1.21
   S-Ribosylhomocysteine => N-(3-Oxododecanoyl)homoserine lactone + Homocysteine  (cytosol)
   Genes: gva:HMPREF0424_1054

11. Serine Acetyltransferase (rxn27109_c), EC 2.3.1.30
   L-Serine + Acetyl-CoA <=> O-Acetyl-L-serine + CoA  (cytosol)
   Genes: mpl:Mpal_1220 or gvg:HMPREF0421_21032

12. Cysteine Synthase (rxn32343_c), EC 2.5.1.47, 2.5.1.65
   H2S + O-Acetyl-L-serine => Acetate + L-Cysteine  (cytosol)
   Genes: pfla:Pflav_073950 or gva:HMPREF0424_0549

13. CGT (rxn34671_c), EC 2.6.1.1, 2.6.1.3
   L-Glutamate + Mercaptopyruvate <=> 2-Oxoglutarate + L-Cysteine  (cytosol)
   Genes: gva:HMPREF0424_1220

14. L-Cysteate:2-oxoglutarate aminotransferase (rxn33740_c), EC 2.6.1.1
   L-Cysteate + 2-Oxoglutarate <=> L-Glutamate + 3-Sulfopyruvate  (cytosol)
   Genes: gva:HMPREF0424_1220

15. 3-Sulfino-L-Alanine:2-Oxoglutarate Aminotransferase (rxn33295_c), EC 2.6.1.1
   3-Sulfinoalanine + 2-Oxoglutarate <=> 3-Sulfinopyruvate + L-Glutamate  (cytosol)
   Genes: gva:HMPREF0424_1220

16. (R)-2-hydroxyacid:NAD+ oxidoreductase (rxn04934_c), EC 1.1.1.272, 1.1.1.337
   (2R)-3-Sulfolactate + NAD <=> 3-Sulfopyruvate + NADH + H+  (cytosol)
   Genes: gva:HMPREF0424_0584

17. 3-Mercaptolactate:NAD+ oxidoreductase (rxn02228_c), EC 1.1.1.27
   3-Mercaptolactate + NAD <=> Mercaptopyruvate + NADH + H+  (cytosol)
   Genes: gva:HMPREF0424_0663

18. L-Serine hydro-lyase (deaminating) (rxn00426_c), EC 4.3.1.17
   L-Serine <=> Dehydroalanine + H2O  (cytosol)
   Genes: gva:HMPREF0424_0569

19. Putrescine Aminopropyltransferase (rxn28988_c), EC 2.5.1.16
   Putrescine + S-Adenosylmethioninamine <=> 5-Methylthioadenosine + Spermidine + H+  (cytosol)
   Genes: dat:HRM2_06250

20. S-Adenosylmethioninamine:Spermidine 3-Aminopropyltransferase (rxn34576_c), EC 2.5.1.16, 2.5.1.22
   Spermine + H+ + 5-Methylthioadenosine <=> Spermidine + S-Adenosylmethioninamine  (cytosol)
   Genes: dat:HRM2_06250